One subsystem of model_Enovogranatense_leaf (Grupo-de-Diseno-de-Productos-y-Procesos/GEMs-E.-novogranatense), a genome-scale metabolic model of an organism or community that the file does not name: 9 reactions and 13 genes.
The model file names no subsystems; reactions are grouped by the subsystem or pathway that their identifiers have in BiGG, VMH, KEGG or MetaCyc, so a group may be only a fragment of its pathway.

reaction | equation | compartment | EC | gene rule | PMID
ATP:dephospho-CoA 3'-phosphotransferase | ATP + Dephospho-CoA <-> ADP + CoA + H+ | compartment x0 | 2.7.1.24 | KAJ8754016.1 or KAJ8759371.1 | -
5,10-Methylenetetrahydrofolate:3-methyl-2-oxobutanoate | H2O + 3-Methyl-2-oxobutanoate + 5-10-Methylenetetrahydrofolate <-> Tetrahydrofolate + 2-Dehydropantoate | cytosol | 2.1.2.11 | KAJ8900590.1 | -
(R)-Pantoate:NADP+ 2-oxidoreductase | NADP + Pantoate <-> NADPH + H+ + 2-Dehydropantoate | cytosol | 1.1.1.169 | - | -
5,10-Methylenetetrahydrofolate:3-methyl-2-oxobutanoate | H2O + 3-Methyl-2-oxobutanoate + 5-10-Methylenetetrahydrofolate <-> Tetrahydrofolate + 2-Dehydropantoate | m0 | 2.1.2.11 | KAJ8900590.1 | -
ATP:pantothenate 4'-phosphotransferase | ATP + PAN <-> ADP + H+ + 4-phosphopantothenate | cytosol | 2.7.1.33 | KAJ8754560.1 or KAJ8765105.1 or KAJ8773801.1 | -
phosphopantothenate-cysteine ligase | CTP + L-Cysteine + 4-phosphopantothenate <-> PPi + CMP + 2 H+ + (R)-4'-Phosphopantothenoyl-L-cysteine | cytosol | 6.3.2.5 | KAJ8899130.1 | -
N-[(R)-4'-Phosphopantothenoyl]-L-cysteine carboxy-lyase | H+ + (R)-4'-Phosphopantothenoyl-L-cysteine <-> CO2 + Phosphopantetheine | cytosol | 4.1.1.36 | KAJ8752059.1 or KAJ8771250.1 | -
ATP:pantetheine-4'-phosphate adenylyltransferase | ATP + Phosphopantetheine <-> PPi + Dephospho-CoA | cytosol | 2.7.7.3 | KAJ8764279.1 or KAJ8767854.1 or KAJ8770641.1 or KAJ8770671.1 | -
ATP:dephospho-CoA 3'-phosphotransferase | ATP + Dephospho-CoA <-> ADP + CoA + H+ | cytosol | 2.7.1.24 | KAJ8754016.1 or KAJ8759371.1 | -

Subsystem: Pantothenate and CoA biosynthesis